Biotin metabolism in Thermoanaerobacter pseudethanolicus (strain ATCC 33223 / 39E)
Subsystem of Path2Models BMID000000141086, a genome-scale metabolic model of Thermoanaerobacter pseudethanolicus (strain ATCC 33223 / 39E). It holds 11 reactions and 7 genes.
The model assigns no subsystems; reactions are grouped by the KEGG pathway of their KEGG reaction, so a group may be only a fragment of its pathway. Arrows are two-way because the pipeline did not curate directions.

1. Biotinyl-5'-AMP:apo-[carboxylase] ligase (AMP-forming) (MNXR48741_i), EC 6.3.4.10, 6.3.4.11, 6.3.4.15, 6.3.4.9
   H(+) + AMP + Holo-[carboxylase] <=> biotinyl-5'-AMP + Apo-[carboxylase]  (intracellular)
   Genes: Teth39_0575
   KEGG R05145

2. biotin:CoA ligase (AMP-forming) (MNXR934_i), EC 6.2.1.11, 6.3.4.10, 6.3.4.11, 6.3.4.15, 6.3.4.9
   H(+) + ATP + biotin <=> diphosphate(3-) + biotinyl-5'-AMP  (intracellular)
   Genes: Teth39_0575
   KEGG R01074

3. dethiobiotin:sulfur sulfurtransferase (MNXR59220_i), EC 2.8.1.6
   2 H(+) + dethiobiotin(1-) + 2 S-adenosyl-L-methionine + 2 e(-) + a sulfur acceptor <=> biotin + 2 5'-deoxyadenosine + 2 L-methionine zwitterion  (intracellular)
   Genes: Teth39_0645
   KEGG R01078

4. 3-hydroxyglutaryl-[acp]-methyl-ester:NADP+ oxidoreductase (MNXR61368_i), EC 1.1.1.100
   H(+) + NADPH + 3-Ketoglutaryl-[acp] methyl ester <=> NADP(+) + 3-Hydroxyglutaryl-[acp] methyl ester  (intracellular)
   Genes: Teth39_1287 or Teth39_2190
   KEGG R10116

5. 3-hydroxyglutaryl-[acp]-methyl-ester hydro-lyase (MNXR61369_i), EC 4.2.1.59
   H2O + Enoylglutaryl-[acp] methyl ester <=> 3-Hydroxyglutaryl-[acp] methyl ester  (intracellular)
   Genes: Teth39_2089
   KEGG R10117

6. 3-hydroxypimeloyl-[acp]-methyl-ester:NADP+ oxidoreductase (MNXR61372_i), EC 1.1.1.100
   H(+) + NADPH + 3-Ketopimeloyl-[acp] methyl ester <=> NADP(+) + 3-Hydroxypimeloyl-[acp] methyl ester  (intracellular)
   Genes: Teth39_1287 or Teth39_2190
   KEGG R10120

7. 3-hydroxypimeloyl-[acp]-methyl-ester hydro-lyase (MNXR61373_i), EC 4.2.1.59
   H2O + Enoylpimeloyl-[acp] methyl ester <=> 3-Hydroxypimeloyl-[acp] methyl ester  (intracellular)
   Genes: Teth39_2089
   KEGG R10121

8. S-Adenosyl-L-methionine:8-amino-7-oxononanoate aminotransferase (MNXR700_i), EC 2.6.1.62
   8-amino-7-oxononanoic acid zwitterion + S-adenosyl-L-methionine <=> 7,8-diaminononanoate cation + S-adenosyl-4-methylthio-2-oxobutanoate  (intracellular)
   Genes: MetaCyc_GH4W_229_MONOMER
   KEGG R03231

9. 7,8-Diaminononanoate:carbon-dioxide cyclo-ligase (MNXR1455_i), EC 6.3.3.3
   3 H(+) + dethiobiotin(1-) + ADP + phosphate <=> 7,8-diaminononanoate cation + CO(2) + ATP  (intracellular)
   KEGG R03182

10. glutaryl-[acp]-methyl-ester:malonyl-[acyl-carrier protein] C-acyltransferase (decarboxylating) (MNXR61371_i), EC 2.3.1.179, 2.3.1.41
   CO(2) + holo-[acyl-carrier protein] + 3-Ketopimeloyl-[acp] methyl ester <=> carboxyacetyl-[acyl-carrier protein] + Glutaryl-[acp] methyl ester  (intracellular)
   Genes: Teth39_1285
   KEGG R10119

11. malonyl-[acyl-carrier protein]-methyl-ester:malonyl-[acyl-carrier protein] C-acyltransferase (MNXR61367_i), EC 2.3.1.179, 2.3.1.41
   CO(2) + holo-[acyl-carrier protein] + 3-Ketoglutaryl-[acp] methyl ester <=> carboxyacetyl-[acyl-carrier protein] + Malonyl-[acp] methyl ester  (intracellular)
   Genes: Teth39_1285
   KEGG R10115